Inorganic Ion Transport and Metabolism in an organism or community that the file does not name
Subsystem of bin13.mdl (vicru93/Community-scale-metabolic-modelling-in-AD), a genome-scale metabolic model of an organism or community that the file does not name. It holds 8 reactions and 28 genes.
The model file names no subsystems; reactions are grouped by the subsystem or pathway that their identifiers have in BiGG, VMH, KEGG or MetaCyc, so a group may be only a fragment of its pathway.

- H2O [cytosol] + ATP [cytosol] + Cd2+ [cytosol] → ADP [cytosol] + Phosphate [cytosol] + H+ [cytosol] + Cd2+ [extracellular space]. Cadmium-translocating P-type ATPase (EC 3.6.3.3, 3.6.3.46), encoded by bin13.fa_assembly.RAST.CDS.823 and bin13.fa_assembly.RAST.CDS.246.
- H+ [extracellular space] + K+ [extracellular space] ⇌ H+ [cytosol] + K+ [cytosol]. potassium irreversible transport via proton symporter (EC 2.A.37.-.-), encoded by (bin13.fa_assembly.RAST.CDS.436_mRNA and bin13.fa_assembly.RAST.CDS.436 and bin13.fa_assembly.RAST.CDS.3189 and bin13.fa_assembly.RAST.CDS.3189_mRNA) or (bin13.fa_assembly.RAST.CDS.3190 and bin13.fa_assembly.RAST.CDS.437 and bin13.fa_assembly.RAST.CDS.3190_mRNA and bin13.fa_assembly.RAST.CDS.437_mRNA).
- H2O [cytosol] + ATP [cytosol] + Phosphate [extracellular space] → ADP [cytosol] + 2 Phosphate [cytosol] + H+ [cytosol]. phosphate-transporting ATPase (EC 3.6.3.27, 7.3.2.1), encoded by (bin13.fa_assembly.RAST.CDS.1102 and bin13.fa_assembly.RAST.CDS.1100_mRNA and bin13.fa_assembly.RAST.CDS.1100 and bin13.fa_assembly.RAST.CDS.1103 and bin13.fa_assembly.RAST.CDS.1103_mRNA and bin13.fa_assembly.RAST.CDS.1102_mRNA and bin13.fa_assembly.RAST.CDS.1101_mRNA and bin13.fa_assembly.RAST.CDS.1101) or (bin13.fa_assembly.RAST.CDS.1722_mRNA and bin13.fa_assembly.RAST.CDS.1722 and bin13.fa_assembly.RAST.CDS.1606 and bin13.fa_assembly.RAST.CDS.1606_mRNA).
- H2O [cytosol] + ATP [cytosol] + Zn2+ [extracellular space] → ADP [cytosol] + Phosphate [cytosol] + Zn2+ [cytosol] + H+ [cytosol]. zinc transport via ABC system (EC 3.A.1.15.-, 7.2.2.s), encoded by bin13.fa_assembly.RAST.CDS.1840_mRNA and bin13.fa_assembly.RAST.CDS.1838_mRNA and bin13.fa_assembly.RAST.CDS.1840 and bin13.fa_assembly.RAST.CDS.1838 and bin13.fa_assembly.RAST.CDS.1839_mRNA and bin13.fa_assembly.RAST.CDS.1839.
- H2O [cytosol] + ATP [cytosol] + Cu2+ [cytosol] → ADP [cytosol] + Phosphate [cytosol] + Cu2+ [extracellular space] + H+ [cytosol]. Copper-transporting ATPase (EC 3.6.3.-, 3.6.3.4), encoded by bin13.fa_assembly.RAST.CDS.823 and bin13.fa_assembly.RAST.CDS.246.
- H2O [cytosol] + ATP [cytosol] + Hg2+ [cytosol] → ADP [cytosol] + Phosphate [cytosol] + H+ [cytosol] + Hg2+ [extracellular space]. Mercury (Hg+2) ABC transporter (periplasm), encoded by bin13.fa_assembly.RAST.CDS.823 and bin13.fa_assembly.RAST.CDS.246.
- H2O [cytosol] + ATP [cytosol] + fe3 [extracellular space] → ADP [cytosol] + Phosphate [cytosol] + H+ [cytosol] + fe3 [cytosol]. ATP phosphohydrolase (ferric-ion-transporting) (EC 3.6.3.30), no gene assigned.
- Enterobactin + fe3 ⇌ Fe-enterochlin in the extracellular space. enterobactin Fe(III) binding (spontaneous), no gene assigned.

Genes: bin13.fa_assembly.RAST.CDS.823, bin13.fa_assembly.RAST.CDS.246, bin13.fa_assembly.RAST.CDS.436_mRNA, bin13.fa_assembly.RAST.CDS.436, bin13.fa_assembly.RAST.CDS.3189, bin13.fa_assembly.RAST.CDS.3189_mRNA, bin13.fa_assembly.RAST.CDS.3190, bin13.fa_assembly.RAST.CDS.437, bin13.fa_assembly.RAST.CDS.3190_mRNA, bin13.fa_assembly.RAST.CDS.437_mRNA, bin13.fa_assembly.RAST.CDS.1102, bin13.fa_assembly.RAST.CDS.1100_mRNA, bin13.fa_assembly.RAST.CDS.1100, bin13.fa_assembly.RAST.CDS.1103, bin13.fa_assembly.RAST.CDS.1103_mRNA, bin13.fa_assembly.RAST.CDS.1102_mRNA, bin13.fa_assembly.RAST.CDS.1101_mRNA, bin13.fa_assembly.RAST.CDS.1101, bin13.fa_assembly.RAST.CDS.1722_mRNA, bin13.fa_assembly.RAST.CDS.1722, bin13.fa_assembly.RAST.CDS.1606, bin13.fa_assembly.RAST.CDS.1606_mRNA, bin13.fa_assembly.RAST.CDS.1840_mRNA, bin13.fa_assembly.RAST.CDS.1838_mRNA, bin13.fa_assembly.RAST.CDS.1840, bin13.fa_assembly.RAST.CDS.1838, bin13.fa_assembly.RAST.CDS.1839_mRNA, bin13.fa_assembly.RAST.CDS.1839